Peptidoglycan Biosynthesis in Prochlorococcus marinus subsp. pastoris str. CCMP1986
Subsystem of Prochlorococcus_marinus_subsp._pastoris_str._CCMP1986_SEED_model (yw595/SEED), a genome-scale metabolic model of Prochlorococcus marinus subsp. pastoris str. CCMP1986. It holds 14 reactions and 11 genes.
The model file names no subsystems; reactions are grouped by the subsystem or pathway that their identifiers have in BiGG, VMH, KEGG or MetaCyc, so a group may be only a fragment of its pathway.

- UTP + N-Acetyl-D-glucosamine1-phosphate <-> PPi + UDP-N-acetylglucosamine in the cytosol. UTP:N-acetyl-alpha-D-glucosamine-1-phosphate uridylyltransferase (EC 2.7.7.23), encoded by peg.608.
- UDP-N-acetylglucosamine + MurAc(oyl-L-Ala-D-gamma-Glu-L-Lys-D-Ala-D-Ala)-diphospho- undecaprenol <-> UDP + Undecaprenyl-diphospho-N-acetylmuramoyl-(N-acetylglucosamine)-L-alanyl-gamma-D-glutamyl-L-lysyl-D-alanyl-D-alanine in the cytosol. UDP-N-acetylglucosamine-N-acetylmuramyl-(pentapeptide)pyrophosphoryl-undecaprenol N-acetylglucosamine transferase (EC 2.4.1.227), encoded by peg.197.
- ATP + NH3 + Undecaprenyl-diphospho-N-acetylmuramoyl-(N-acetylglucosamine)-L-alanyl-gamma-D-glutamyl-L-lysyl-D-alanyl-D-alanine -> ADP + Phosphate + H+ + Undecaprenyl-diphospho-N-acetylmuramoyl-(N-acetylglucosamine)-L-alanyl-D-isoglutaminyl-L-lysyl-D-alanyl-D-alanine in the cytosol. Undecaprenyl-diphospho-N-acetylmuramoyl-(N-acetylglucosamine)- (EC 6.3.1.2), encoded by peg.917.
- UDP-N-acetylglucosamine + Undecaprenyl-diphospho-N-acetylmuramoyl-L-alanyl-D-glutamyl-meso-2-6-diaminopimeloyl-D-alanyl-D-alanine <-> UDP + Undecaprenyl-diphospho-N-acetylmuramoyl--N-acetylglucosamine-L-ala-D-glu-meso-2-6-diaminopimeloyl-D-ala-D-ala in the cytosol. UDP-N-acetylglucosamine-N-acetylmuramyl-(pentapeptide)pyrophosphoryl-undecaprenol N-acetylglucosamine transferase (EC 2.4.1.227), encoded by peg.197.
- ATP + NH3 + Undecaprenyl-diphospho-N-acetylmuramoyl--N-acetylglucosamine-L-ala-D-glu-meso-2-6-diaminopimeloyl-D-ala-D-ala -> ADP + Phosphate + H+ + Undecaprenyl-diphospho-N-acetylmuramoyl-(N-acetylglucosamine)-L-alanyl-D-glutaminyl-meso-2,6-diaminopimeloyl-D-alanyl-D-alanine in the cytosol. Undecaprenyl-diphospho-N-acetylmuramoyl-(N-acetylglucosamine)- (EC 6.3.1.2), encoded by peg.917.
- UDP-N-acetylglucosamine + Phosphoenolpyruvate <-> Phosphate + H+ + UDP-N-acetylglucosamine enolpyruvate in the cytosol. Phosphoenolpyruvate:UDP-N-acetyl-D-glucosamine (EC 2.5.1.7), encoded by peg.1296.
- NADPH + H+ + UDP-N-acetylglucosamine enolpyruvate -> NADP + UDP-MurNAc in the cytosol. UDP-N-acetylmuramate:NADP+ oxidoreductase (EC 1.1.1.158, 1.3.1.98), encoded by peg.21.
- ATP + L-Alanine + UDP-MurNAc -> ADP + Phosphate + H+ + UDP-N-acetylmuramoyl-L-alanine in the cytosol. UDP-N-acetylmuramate:L-alanine ligase (ADP-forming) (EC 6.3.2.8), encoded by peg.22.
- ATP + D-Glutamate + UDP-N-acetylmuramoyl-L-alanine -> ADP + Phosphate + H+ + UDP-N-acetylmuramoyl-L-alanyl-D-glutamate in the cytosol. UDP-N-acetylmuramoyl-L-alanine:D-glutamate ligase(ADP-forming) (EC 6.3.2.9), encoded by peg.1360.
- ATP + meso-2,6-Diaminopimelate + UDP-N-acetylmuramoyl-L-alanyl-D-glutamate -> ADP + Phosphate + H+ + UDP-N-acetylmuramoyl-L-alanyl-D-gamma-glutamyl-meso-2-6-diaminopimelate in the cytosol. UDP-N-acetylmuramoyl-L-alanyl-D-glutamate:meso-2,6- (EC 6.3.2.13), encoded by peg.410.
- Undecaprenylphosphate + UDPMurAc(oyl-L-Ala-D-gamma-Glu-L-Lys-D-Ala-D-Ala) <-> UMP + MurAc(oyl-L-Ala-D-gamma-Glu-L-Lys-D-Ala-D-Ala)-diphospho- undecaprenol in the cytosol. UDPMurAc(oyl-L-Ala-D-gamma-Glu-L-Lys-D-Ala-D-Ala):undecaprenyl- (EC 2.7.8.13), encoded by peg.1705.
- Undecaprenylphosphate + UDP-N-acetylmuramoyl-L-alanyl-D-glutamyl-6-carboxy-L-lysyl-D-alanyl- D-alanine <-> UMP + Undecaprenyl-diphospho-N-acetylmuramoyl-L-alanyl-D-glutamyl-meso-2-6-diaminopimeloyl-D-alanyl-D-alanine in the cytosol. UDPMurAc(oyl-L-Ala-D-gamma-Glu-L-Lys-D-Ala-D-Ala):undecaprenyl- (EC 2.7.8.13), encoded by peg.1705.
- L-Glutamate <-> D-Glutamate in the cytosol. L-Glutamate racemase (EC 5.1.1.3), encoded by peg.614.
- ATP + 2 D-Alanine -> ADP + Phosphate + H+ + Ala-Ala in the cytosol. D-AlanineD-Alanine ligase (ADP-forming) (EC 6.3.2.4), encoded by peg.1302.